Rhodosporidium toruloides-GEM_v1.3.0 (ranaabarghout/kinGEMs): Longevity regulating pathway - multiple species
Organism: Rhodotorula toruloides NP11
5 reactions and 6 genes.
The model file names no subsystems; reactions are grouped by the subsystem or pathway that their identifiers have in BiGG, VMH, KEGG or MetaCyc, so a group may be only a fragment of its pathway.

1. adenylate cyclase (r_0147), EC 4.6.1.1
   ATP => 3',5'-cyclic AMP + diphosphate  (cytoplasm)
   Genes: RHTO_06310
   Note: Included by getModelFromHomology

2. catalase (r_0255), EC 1.11.1.6
   2 hydrogen peroxide => 2 H2O + oxygen  (cytoplasm)
   Genes: RHTO_01370
   Note: Included by getModelFromHomology

3. catalase (r_0256), EC 1.11.1.6
   2 hydrogen peroxide => 2 H2O + oxygen  (peroxisome)
   Genes: RHTO_01370 or RHTO_02929
   Note: Included by getModelFromHomology

4. NAD nucleosidase nuclear (r_0767), EC 3.5.1.-
   H2O + NAD => ADP-ribose + H+ + nicotinamide  (nucleus)
   Genes: RHTO_00803 or RHTO_05957
   Note: Included by getModelFromHomology

5. nicotinamidase (r_0781), EC 3.5.1.19
   H2O + nicotinamide => ammonium + nicotinate  (cytoplasm)
   Genes: RHTO_01315
   Note: Included by getModelFromHomology

Genes: RHTO_06310, RHTO_01370, RHTO_02929, RHTO_00803, RHTO_05957, RHTO_01315